AGORA2 Staphylococcus aureus B40950, a genome-scale metabolic model of Staphylococcus aureus B40950: subsystems with one or two reactions

Polycyclic aromatic hydrocarbon degradation
- 1-Hydroxy-2-naphthoate + 2 proton + Nicotinamide adenine dinucleotide - reduced + O2 -> 1,2-Naphthalenediol + Carbon dioxide + Water + Nicotinamide adenine dinucleotide in the cytosol. Salicylate hydroxylase (EC 1.14.13.1), encoded by U1I_RS15085.
- proton + Nicotinamide adenine dinucleotide - reduced + O2 + Salicylic acid, o-Hydroxybenzoic acid -> Catechol + Carbon dioxide + Water + Nicotinamide adenine dinucleotide in the cytosol. salicylate,NADH:oxygen oxidoreductase (1-hydroxylating, decarboxylating) (EC 1.14.13.1), encoded by U1I_RS15085.

Benzoate degradation
- 2-Hydroxymuconate <-> 4-Oxalocrotonate in the cytosol. 4-oxalocrotonate tautomerase (EC 5.3.2.6), encoded by U1I_RS10285.

Vitamin B6 metabolism
- Water + O-Phospho-4-hydroxy-L-threonine -> 4-Hydroxy-L-threonine + hydrogenphosphate in the cytosol. 4-Hydroxy-L-threonine synthase (EC 4.2.3.1), encoded by U1I_RS10125.
- Glyceraldehyde 3-phosphate + L-glutamine + D-ribulose 5-phosphate(2-) -> L-glutamate + 3 Water + proton + hydrogenphosphate + Pyridoxal 5-phosphate in the cytosol. Pyridoxine biosynthesis glutamine amidotransferase (EC 2.4.2.-), encoded by U1I_RS06230 or U1I_RS06225.

Aminobenzoate degradation
- 4-nitrophenyl phosphate(2-) + Water -> proton + hydrogenphosphate + 4-Hydroxynitrobenzene, p-Nitrophenol in the cytosol. 4-Nitrophenyl phosphate phosphohydrolase (EC 3.1.3.1, 3.1.3.2, 3.1.3.41), encoded by U1I_RS16660.
- Benzamide + Water -> benzoate + Ammonium in the cytosol. Acylamide aminohydrolase (EC 3.5.1.4), encoded by U1I_RS13740.

Methane metabolism
- formaldehyde + D-ribulose 5-phosphate(2-) <-> D-arabino-6-Phospho-hex-3-ulose in the cytosol. D-arabino-3-Hexulose 6-phosphate formaldehyde-lyase (EC 4.1.2.43), encoded by U1I_RS06480.
- D-arabino-6-Phospho-hex-3-ulose <-> D-Fructose 6-phosphate in the cytosol. 6-phospho-3-hexuloisomerase (EC 5.3.1.27), encoded by U1I_RS06485.

Oxidative phosphorylation
- 4 proton [cytosol] + 0.5 O2 [cytosol] + Ubiquinol-8 [cytosol] -> Water [cytosol] + 4 proton [extracellular space] + Ubiquinone-8 [cytosol]. Cytochrome Cbb3 oxidase (Ubiquinol) (EC 1.10.3.10), encoded by 1157038.3.941_10.peg or 1157038.3.942_9.peg or 1157038.3.943_11.peg or 1157038.3.944_12.peg.
- Water + Diphosphate -> proton + 2 hydrogenphosphate in the cytosol. Inorganic Diphosphatase (EC 3.6.1.1), encoded by U1I_RS13295.

tRNA Charging
- L-Glutamyl-tRNA(Glu) + proton + Nicotinamide adenine dinucleotide phosphate - reduced -> L-Glutamate 1-semialdehyde + Nicotinamide adenine dinucleotide phosphate + tRNA (Glu) in the cytosol. glutamyl-tRNA reductase (EC 1.2.1.70), encoded by U1I_RS11775.
- ATP + L-glutamate + tRNA (Glu) -> AMP + L-Glutamyl-tRNA(Glu) + Diphosphate in the cytosol. Glutamyl-tRNA synthetase (EC 6.1.1.17), encoded by U1I_RS06270.

Tetrahydrobiopterin metabolism
- GTP + Water -> 7,8-dihydroneopterin 3-triphosphate(4-) + Formate + proton in the cytosol. GTP Cyclohydrolase I (EC 3.5.4.16), encoded by 1157038.3.482_2.peg.

Miscellaneous
- Carbon dioxide + Water <-> proton + Bicarbonate in the cytosol. Carboxylic Acid Dissociation (EC 4.2.1.1), no gene assigned.

Selenoamino acid metabolism
- Water + selenomethionine <-> 2-Oxobutanoate + Methaneselenol + Ammonium in the cytosol. Cystathionine Gamma-Lyase (EC 4.4.1.1), encoded by 1157038.3.373.peg.

Biosynthesis of siderophore group nonribosomal peptides
- Water + Isochorismate -> 2,3-Dihydro-2,3-dihydroxybenzoate + Pyruvate in the cytosol. isochorismatase (EC 3.3.2.1), encoded by U1I_RS16750.

Nitrogen metabolism
- Nicotinamide adenine dinucleotide - reduced + 2 Nitric oxide + 2 O2 -> proton + Nicotinamide adenine dinucleotide + 2 Nitrate in the cytosol. nitric oxide dioxygenase (EC 1.14.12.17), encoded by 1157038.3.178_88.peg.
- Nicotinamide adenine dinucleotide phosphate - reduced + 2 Nitric oxide + 2 O2 -> proton + Nicotinamide adenine dinucleotide phosphate + 2 Nitrate in the cytosol. nitric oxide dioxygenase (EC 1.14.12.17), encoded by 1157038.3.178_88.peg.

Lipoate metabolism
- ATP + Lipoate <-> lipoyl-AMP(1-) + Diphosphate in the cytosol. RE1944 (EC 2.3.1.65), encoded by U1I_RS05335 or U1I_RS08635.

Sulfur metabolism
- 5 proton + 3 Nicotinamide adenine dinucleotide phosphate - reduced + Sulfite -> 3 Water + Hydrogen sulfide + 3 Nicotinamide adenine dinucleotide phosphate in the cytosol. sulfite reductase (NADPH2) (EC 1.8.1.2), encoded by 1157038.3.2513_15.peg.
- proton + Nicotinamide adenine dinucleotide phosphate - reduced + Oxidized thioredoxin <-> Nicotinamide adenine dinucleotide phosphate + Reduced thioredoxin in the cytosol. Thioredoxin reductase (EC 1.8.1.9), encoded by U1I_RS15415 or U1I_RS10845 or U1I_RS07435.

Others
- Water + Peptide-L-methionine + Oxidized thioredoxin <-> Peptide-L-methionine (R)-S-oxide + Reduced thioredoxin in the cytosol. Peptide-methionine thioredoxin-disulfide S-oxidoreductase, encoded by U1I_RS10580.